Cysteine and methionine metabolism in Enterococcus faecalis
Subsystem of Enterococcus_faecalis (RamanLab/Metabolic-Modelling-of-the-ISS-Microbiome), a genome-scale metabolic model of Enterococcus faecalis. It holds 6 reactions and 7 genes.
The model file names no subsystems; reactions are grouped by the subsystem or pathway that their identifiers have in BiGG, VMH, KEGG or MetaCyc, so a group may be only a fragment of its pathway.

- Acetyl-CoA + L-Serine => CoA + O-Acetyl-L-serine in the cytosol. acetyl-CoA:L-serine O-acetyltransferase (EC 2.3.1.30), encoded by EA94_RS13920.
- H2S + O-Acetyl-L-serine => Acetate + L-Cysteine in the cytosol. O3-acetyl-L-serine:hydrogen-sulfide 2-amino-2-carboxyethyltransferase (EC 2.5.1.47, 2.5.1.65), encoded by EA94_RS02460.
- H2O + L-Cysteine => NH3 + Pyruvate + H+ + H2S in the cytosol. L-Cysteine hydrogen-sulfide-lyase (deaminating; pyruvate-forming) (EC 4.1.99.1, 4.4.1.8, 4.4.1.1, 4.4.1.28), encoded by EA94_RS07925 or (EA94_RS12960 and EA94_RS10875).
- H2O + 5-Methylthioadenosine <=> Adenine + 5-Methylthio-D-ribose in the cytosol. Methylthioadenosine methylthioribohydrolase (EC 3.2.2.16, 3.2.2.9), encoded by EA94_RS07030.
- H2O + S-Adenosyl-homocysteine <=> Adenine + S-Ribosylhomocysteine in the cytosol. S-Adenosyl-L-homocysteine homocysteinylribohydrolase (EC 3.2.2.9), encoded by EA94_RS07030.
- H2O + ATP + L-Methionine => Phosphate + PPi + S-Adenosyl-L-methionine + H+ in the cytosol. ATP:L-methionine S-adenosyltransferase (EC 2.5.1.6), encoded by EA94_RS09400.